One subsystem of AGORA2 Salmonella enterica subsp enterica serovar Heidelberg str 41566, a genome-scale metabolic model of Salmonella enterica subsp enterica serovar Heidelberg str 41566, version 2.01: 12 reactions and 12 genes.

- (S)-3-hydroxybutanoyl-CoA(4-) <-> (R)-3-hydroxybutanoyl-CoA(4-) in the cytosol. (S)-3-Hydroxybutanoyl-coa[c] 3-epimerase (EC 5.1.2.3), encoded by (SEEH1566_RS48110 or SEEH1566_RS37895) or (SEEH1566_RS48110 or SEEH1566_RS37895).
- (R)-3-hydroxybutyrate + NAD+ <-> Acetoacetate + H+ + NADH in the cytosol. (R)-3-Hydroxybutanoate:NAD+ oxidoreductase (EC 1.1.1.30), encoded by SEEH1566_RS25655.
- Acetoacetate <-> 3-Butynoate + H2O in the cytosol. Acetoacetate hydro-lyase, encoded by WP_001616169.1.
- Acetoacetyl-CoA + Acetate <-> Acetoacetate + Acetyl-CoA in the cytosol. Acetyl-CoA:acetoacetyl-CoA transferase, reversible (EC 2.8.3.8), encoded by SEEH1566_RS41330 and SEEH1566_RS41330.
- 4-Hydroxybutanoate + Acetyl-CoA <-> 4-Hydroxybutyryl-CoA + Acetate in the cytosol. acetyl-CoA: 4-hydroxybutanoate CoA transferase (EC 2.8.3.-), encoded by SEEH1566_RS26750.
- Acetate + Butanoyl-CoA <-> Acetyl-CoA + Butyrate in the cytosol. Acetyl-CoA:butyrate-CoA transferase, reversible (EC 2.8.3.8), encoded by SEEH1566_RS41330 and SEEH1566_RS41330.
- Glutaconoyl-CoA <-> crotonoyl-CoA(4-) + CO2 in the cytosol. Glutaconyl-1-CoA carboxy-lyase, encoded by WP_001180860.1.
- crotonoyl-CoA(4-) + H+ + NADH <-> Butanoyl-CoA + NAD+ in the cytosol. acyl-CoA dehydrogenase (butanoyl-CoA) (EC 1.3.8.1), encoded by SEEH1566_RS43785.
- FAD + glutaryl-CoA(5-) + H+ -> crotonoyl-CoA(4-) + CO2 + FADH2 in the cytosol. glutaryl-CoA dehydrogenase (EC 1.3.8.6), no gene assigned.
- Hydroxymethylglutaryl-CoA -> Acetoacetate + Acetyl-CoA in the cytosol. Hydroxymethylglutaryl-CoA lyase (EC 4.1.3.4), encoded by SEEH1566_RS26760.
- H2O + NAD+ + Succinic semialdehyde <-> 2 H+ + NADH + Succinate in the cytosol. succinate-semialdehyde dehydrogenase (NAD), reversible (EC 1.2.1.16, 1.2.1.24), encoded by SEEH1566_RS27870 or SEEH1566_RS38815.
- H2O + NADP+ + Succinic semialdehyde <-> 2 H+ + NADPH + Succinate in the cytosol. succinate-semialdehyde dehydrogenase (NADP), reversible (EC 1.2.1.16), encoded by SEEH1566_RS37335.

Genes: SEEH1566_RS48110, SEEH1566_RS37895, WP_001616169.1, SEEH1566_RS41330, SEEH1566_RS26750, SEEH1566_RS43785, SEEH1566_RS25655, WP_001180860.1, SEEH1566_RS26760, SEEH1566_RS27870, SEEH1566_RS38815, SEEH1566_RS37335

Subsystem: Butanoate metabolism